One subsystem of outputD (diCenzo-GC/Tn-Core), a genome-scale metabolic model of an organism or community that the file does not name: 10 reactions and 12 genes.
The model file names no subsystems; reactions are grouped by the subsystem or pathway that their identifiers have in BiGG, VMH, KEGG or MetaCyc, so a group may be only a fragment of its pathway.

1. 5-Amino-2-oxopentanoate:2-oxoglutarate aminotransferase, EC 2.6.1.9
   2-Oxoglutarate + L-histidinol-phosphate ⇌ L-Glutamate + imidazole acetol-phosphate  (cytosol)
   Genes: smc03885 and (sma0387)

2. 1-(5-Phospho-D-ribosyl)-ATP:pyrophosphate phosphoribosyl-transferase, EC 2.4.2.17
   ATP + PRPP → PPi + Phosphoribosyl-ATP  (cytosol)
   Genes: smc00917 and smc00918

3. Phosphoribosyl-ATP pyrophosphohydrolase, EC 3.6.1.31
   H2O + Phosphoribosyl-ATP → PPi + Phosphoribosyl-AMP  (cytosol)
   Genes: smc02568 and smc01004

4. 1-(5-phospho-D-ribosyl)-AMP 1,6-hydrolase, EC 3.5.4.19
   H2O + Phosphoribosyl-AMP ⇌ phosphoribosylformiminoaicar-phosphate  (cytosol)
   Genes: smc02568 and smc01004

5. N-(5'-Phospho-D-ribosylformimino)-5-amino-1-, EC 5.3.1.16
   phosphoribosylformiminoaicar-phosphate ⇌ phosphoribulosylformimino-AICAR-phosphate  (cytosol)
   Genes: smc02570

6. Imidazole-glycerol-3-phosphate synthase, EC 2.4.2.-, 4.1.3.-, 4.3.2.10
   L-Glutamine + phosphoribulosylformimino-AICAR-phosphate → H+ + L-Glutamate + AICAR + D-erythro-imidazol-glycerol-phosphate  (cytosol)
   Genes: smc02569 and smc02572

7. D-erythro-1-(Imidazol-4-yl)glycerol 3-phosphate hydro-lyase, EC 4.2.1.19
   D-erythro-imidazol-glycerol-phosphate → H2O + imidazole acetol-phosphate  (cytosol)
   Genes: smc02574

8. L-Histidinol-phosphate phosphohydrolase, EC 3.1.3.15
   H2O + L-histidinol-phosphate → H+ + Phosphate + L-Histidinol  (cytosol)
   Genes: smc04042

9. L-Histidinol:NAD+ oxidoreductase, EC 1.1.1.23
   NAD + L-Histidinol ⇌ H+ + NADH + L-Histidinal  (cytosol)
   Genes: smc02307

10. L-Histidinal:NAD+ oxidoreductase, EC 1.1.1.23
   H2O + NAD + L-Histidinal → 2 H+ + NADH + L-Histidine  (cytosol)
   Genes: smc02307

Genes: smc02568, smc01004, smc02570, smc03885, sma0387, smc02307, smc02574, smc00917, smc00918, smc02569, smc02572, smc04042

Subsystem: Histidine metabolism